AGORA2 Vibrio campbellii HY01: Nucleotide salvage pathway
Organism: Vibrio campbellii HY01
4 reactions and 4 genes.

1. Adenine Phosphoribosyltransferase (ADPT), EC 2.4.2.7, 2.4.2.8
   Adenine + 5-Phospho-alpha-D-ribose 1-diphosphate -> AMP + Diphosphate  (cytosol)
   Genes: Vibrio_campbellii_HY01__.RAST.CDS.668

2. Guanine Phosphoribosyltransferase (GUAPRT), EC 2.4.2.22, 2.4.2.7, 2.4.2.8
   Guanine + 5-Phospho-alpha-D-ribose 1-diphosphate -> GMP + Diphosphate  (cytosol)
   Genes: Vibrio_campbellii_HY01__.RAST.CDS.2945 or Vibrio_campbellii_HY01__.RAST.CDS.5094

3. Hypoxanthine Phosphoribosyltransferase (Hypoxanthine) (HXPRT), EC 2.4.2.8
   Hypoxanthine + 5-Phospho-alpha-D-ribose 1-diphosphate -> IMP + Diphosphate  (cytosol)
   Genes: Vibrio_campbellii_HY01__.RAST.CDS.2945

4. uracil phosphoribosyltransferase (UPPRT), EC 2.4.2.9
   5-Phospho-alpha-D-ribose 1-diphosphate + uracil -> Diphosphate + UMP  (cytosol)
   Genes: Vibrio_campbellii_HY01__.RAST.CDS.554 and unknown gene

Genes: Vibrio_campbellii_HY01__.RAST.CDS.668, Vibrio_campbellii_HY01__.RAST.CDS.2945, Vibrio_campbellii_HY01__.RAST.CDS.5094, Vibrio_campbellii_HY01__.RAST.CDS.554